488.146 (emmamglass/PATHGENN): Drug metabolism - other enzymes
Organism: Neisseria mucosa
5 reactions and 5 genes.
The model file names no subsystems; reactions are grouped by the subsystem or pathway that their identifiers have in BiGG, VMH, KEGG or MetaCyc, so a group may be only a fragment of its pathway.
Gene identifiers with a prefix, such as nsf:FAH66_09895, appear to be sequence matches in KEGG and can belong to other species.

- 6-Methylmercaptopurine + PRPP <-> 6-Methylthioinosine-5'-monophosphate + PPi + H+ in the cytosol. 6-Methylthiopurine 5'-Monophosphate Ribonucleotide:Diphosphate Phospho-D-Ribosyltransferase (EC 2.4.2.8), encoded by nsf:FAH66_09895 or phx:KGNDJEFE_00594.
- Mercaptopurine + PRPP <-> 6-Thioinosine 5'-monophosphate + PPi + H+ in the cytosol. 6-Thioinosine 5'-Monophosphate:Diphosphate Phospho-D-Ribosyltransferase (EC 2.4.2.8), encoded by nsf:FAH66_09895 or phx:KGNDJEFE_00594.
- 6-Thioinosine 5'-monophosphate + H2O + NAD <-> 6-Thioxanthine 5'-monophosphate + NADH + H+ in the cytosol. 6-thioinosine 5'-monophosphate:NAD+ oxidoreductase (EC 1.1.1.205), encoded by nfv:FAH67_05025.
- H2O + ATP + L-Glutamine + 6-Thioxanthine 5'-monophosphate <-> 6-Thioguanosine monophosphate + PPi + AMP + L-Glutamate + 3 H+ in the cytosol. 6-Thioxanthine 5'-Monophosphate:L-Glutamine Amido-Ligase (Amp-Forming) (EC 6.3.5.2), encoded by nsi:A6J88_05495 or nsf:FAH66_03780.
- Thioguanine + PRPP <-> 6-Thioguanosine monophosphate + PPi + H+ in the cytosol. 6-Thioguanosine Monophosphate:Diphosphate Phospho-D-Ribosyltransferase (EC 2.4.2.8), encoded by nsf:FAH66_09895 or phx:KGNDJEFE_00594.

Genes: nfv:FAH67_05025, nsf:FAH66_09895, phx:KGNDJEFE_00594, nsi:A6J88_05495, nsf:FAH66_03780